L-homophenylalanine biosynthesis in Enterococcus faecalis
Subsystem of KB1 (AGStecher/OMM12-Resource), a genome-scale metabolic model of Enterococcus faecalis. It holds 3 reactions and 3 genes.

1. L-phenylalanine:pyruvate aminotransferase, EC 2.6.1.58
   Pyruvate + L-Phenylalanine <-> L-Alanine + Phenylpyruvate  (cytosol)
   MetaNetX MNXR106646

2. L-tyrosine:pyruvate aminotransferase, EC 2.6.1.58
   Pyruvate + L-Tyrosine <-> L-Alanine + p-hydroxyphenylpyruvate  (cytosol)

3. L-Phenylalanine:2-oxoglutarate aminotransferase, EC 2.6.1.1, 2.6.1.57, 2.6.1.27
   2-Oxoglutarate + L-Phenylalanine <-> L-Glutamate + Phenylpyruvate  (cytosol)
   Genes: QQR11606_1 or QQR12316_1 or QQR12649_1
   MetaNetX MNXR102631

Genes: QQR11606_1, QQR12316_1, QQR12649_1